Organism: Escherichia coli
Category: Metabolite Pathway / Metabolic

## Description
Phospholipids are membrane components in E. coli. The major phospholipids of E. coli are phosphatidylethanolamine, phosphatidylglycerol, and cardiolipin. All phospholipids contain sn-glycerol-3-phosphate esterified with fatty acids at the sn-1 and sn-2 positions. The reaction starts from a glycerone phosphate (dihydroxyacetone phosphate) produced in glycolysis. The glycerone phosphate is transformed into an sn-glycerol 3-phosphate (glycerol 3 phosphate) by NADPH-driven glycerol-3-phosphate dehydrogenase. sn-Glycerol 3-phosphate is transformed to a 1-acyl-sn-glycerol 3-phosphate (lysophosphatidic acid). This can be achieved by an sn-glycerol-3-phosphate acyltransferase that interacts either with a long-chain acyl-CoA or with an acyl-[acp]. The 1-acyl-sn-glycerol 3-phosphate is transformed into a 1,2-diacyl-sn-glycerol 3-phosphate (phosphatidic acid) through a 1-acylglycerol-3-phosphate O-acyltransferase. This compound is then converted into a CPD-diacylglycerol through a CTP phosphatidate cytididyltransferase. CPD-diacylglycerol can be transformed either into an L-1-phosphatidylserine or an L-1-phosphatidylglycerol-phosphate through a phosphatidylserine synthase or a phosphatidylglycerophosphate synthase, respectively. The L-1-phosphatidylserine transforms into L-1-phosphatidylethanolamine through a phosphatidylserine decarboxylase. On the other hand, L-1-phosphatidylglycerol-phosphate gets transformed into an L-1-phosphatidyl-glycerol through a phosphatidylglycerophosphatase. These 2 products combine to produce a cardiolipin and an ethanolamine. The L-1 phosphatidyl-glycerol can also interact with cardiolipin synthase resulting in a glycerol and a cardiolipin.

## Proteins
1-acyl-sn-glycerol-3-phosphate acyltransferase (plsC, P26647); Glycerol-3-phosphate dehydrogenase [NAD(P)+] (gpsA, P0A6S7); Phosphatidylglycerophosphatase A (pgpA, P18200); CDP-diacylglycerol--serine O-phosphatidyltransferase (pssA, P23830); Acyl carrier protein (acpP, P0A6A8); Glycerol-3-phosphate acyltransferase (plsB, P0A7A7); CDP-diacylglycerol--glycerol-3-phosphate 3-phosphatidyltransferase (pgsA, P0ABF8); cardiolipin synthase c (clsC, P75919); Phosphatidate cytidylyltransferase (cdsA, P0ABG1); Phosphatidylserine decarboxylase proenzyme (psd, P0A8K1); Phosphatidylglycerophosphatase B (pgpB, P0A924)

## Metabolites
CDP-DG(19:1(9Z)/18:1(9Z)); CL(16:1(9Z)/18:1(9Z)/16:1(9Z)/17:0cycw7c); Carbon dioxide; Coenzyme A; Cytidine monophosphate; Cytidine triphosphate; DG(19:1(9Z)/18:1(9Z)/0:0); Dihydroxyacetone phosphate; Ethanolamine; Glycerol 3-phosphate; Hydrogen Ion; L-Serine; LPA(18:1(9Z)/0:0); NADP; NADPH; Octadecenoyl-CoA (N-C18:1CoA); PE(17:0/18:1(11Z)); PG(16:1(9Z)/16:1(9Z)); PGP(16:1(9Z)/16:1(9Z)); PGP(18:1(9Z)/18:1(9Z)); PS(17:0/18:1(11Z)); PS(19:iso/18:1(9Z)); Phosphate; Pyrophosphate; Stearoyl-CoA; Water

## Reactions
1. Dihydroxyacetone phosphate + Hydrogen Ion + NADPH => NADP + Glycerol 3-phosphate; catalyst: glycerol-3-phosphate dehydrogenase (aerobic) (gpsA); EC 1.1.1.94
2. Acyl carrier protein (acpP) + Glycerol 3-phosphate => Acyl carrier protein (acpP) + LPA(18:1(9Z)/0:0); catalyst: Glycerol-3-phosphate acyltransferase (plsB)
3. LPA(18:1(9Z)/0:0) + Stearoyl-CoA => Coenzyme A + DG(19:1(9Z)/18:1(9Z)/0:0); catalyst: 1-acyl-sn-glycerol-3-phosphate acyltransferase (plsC)
4. Cytidine triphosphate + Hydrogen Ion + DG(19:1(9Z)/18:1(9Z)/0:0) => CDP-DG(19:1(9Z)/18:1(9Z)) + Pyrophosphate; catalyst: Phosphatidate cytidylyltransferase (cdsA)
5. CDP-DG(19:1(9Z)/18:1(9Z)) + Glycerol 3-phosphate => Cytidine monophosphate + Hydrogen Ion + PGP(18:1(9Z)/18:1(9Z)); catalyst: CDP-diacylglycerol--glycerol-3-phosphate 3-phosphatidyltransferase (pgsA)
6. CDP-DG(19:1(9Z)/18:1(9Z)) + L-Serine => Cytidine monophosphate + Hydrogen Ion + PS(19:iso/18:1(9Z)); catalyst: CDP-diacylglycerol--serine O-phosphatidyltransferase (pssA)
7. Acyl carrier protein (acpP) + LPA(18:1(9Z)/0:0) => Acyl carrier protein (acpP) + DG(19:1(9Z)/18:1(9Z)/0:0); catalyst: 1-acyl-sn-glycerol-3-phosphate acyltransferase (plsC)
8. Octadecenoyl-CoA (N-C18:1CoA) + Glycerol 3-phosphate => Coenzyme A + LPA(18:1(9Z)/0:0); catalyst: Glycerol-3-phosphate acyltransferase (plsB)
9. PGP(16:1(9Z)/16:1(9Z)) + Water => PG(16:1(9Z)/16:1(9Z)) + Phosphate; catalyst: phosphatidylglycerophosphatase (pgpB, pgpA)
10. PS(17:0/18:1(11Z)) + Hydrogen Ion => PE(17:0/18:1(11Z)) + Carbon dioxide; catalyst: Phosphatidylserine decarboxylase proenzyme (psd)
11. PE(17:0/18:1(11Z)) + PG(16:1(9Z)/16:1(9Z)) => Ethanolamine + CL(16:1(9Z)/18:1(9Z)/16:1(9Z)/17:0cycw7c); catalyst: cardiolipin synthase c (clsC)

## Linked pathways
glycolysis and pyruvate dehydrogenase (SMP00807)

## References
PMID 26443744, PMID 8041620, PMID 9278503, PMID 16738553, PMID 10074094, PMID 6251087, PMID 6997313, PMID 1557036, PMID 2995358, PMID 2002065, PMID 9205837, PMID 3042771, PMID 7610040, PMID 3003065, PMID 8195097, PMID 9097040, PMID 2846511, PMID 8940025

Pathway: Phospholipid Biosynthesis CL(16:1(9Z)/18:1(9Z)/16:1(9Z)/17:0cycw7) (SMP0001590, PW001575)